Xenobiotics metabolism in Streptococcus mutans W6
Subsystem of AGORA2 Streptococcus mutans W6, a genome-scale metabolic model of Streptococcus mutans W6, version 2.01. It holds 27 reactions and 17 genes.

- Aldophosphamide + H+ + NADH <=> Alcophosphamide + NAD+ in the cytosol. alcophosphamide:NAD+ oxidoreductase, encoded by SMU78_RS09405 or SMU78_RS09000.
- H2O + NAD+ + o-Formylbenzoic acid <=> 2 H+ + NADH + Phthalate in the cytosol. 2-carboxybenzaldehyde dehydrogenase, encoded by SMU78_RS03170 or WP_002264294.1.
- cis-3-Chloro-2-propene-1-ol + NAD+ <=> cis-3-Chloroallyl aldehyde + H+ + NADH in the cytosol. cis-3-Chloro-2-propene-1-ol:NAD+ oxidoreductase, encoded by SMU78_RS09000 or SMU78_RS09405.
- Cyclopropylmelamine + H2O + H+ <=> N-Cyclopropylammeline + Ammonium in the cytosol. Cyromazine hydrolase, encoded by SMU78_RS03995.
- N-Cyclopropylammeline + H2O + H+ <=> N-Cyclopropylammelide + Ammonium in the cytosol. N-Cyclopropylammeline Hydrolase, encoded by SMU78_RS03995.
- N-Cyclopropylammelide + H2O + H+ <=> Cyanuric acid + Cyclopropylamine in the cytosol. N-Cyclopropylammelide Hydrolase, encoded by SMU78_RS03995.
- Dichloromethane + H2O <=> 2 Hydrochloric Acid + formaldehyde in the cytosol. Dichloromethane chloride-lyase (chloride-hydrolysing), encoded by I6L88_RS04170 or SMU78_RS06990.
- formaldehyde + Mycothiol + NAD+ <=> H+ + NADH + S-Formylmycothiol in the cytosol. formaldehyde:NAD+ oxidoreductase (mycothiol-formylating), encoded by SMU78_RS03170 or WP_002264294.1.
- 5-Deoxy-5-fluorocytidine + H2O + H+ <=> 5-Deoxy-5-fluorouridine + Ammonium in the cytosol. 5-deoxy-5-fluorocytidine aminohydrolase, encoded by SMU78_RS00605.
- N-Formimino-L-aspartate <=> H2O + Imidazolone acetate in the cytosol. N-Formimino-L-aspartate hydroxylase, encoded by SMU78_RS00830.
- 5-Fluorouracil + H+ + 5-Phospho-alpha-D-ribose 1-diphosphate <=> 5-Fluorouridine monophosphate + Diphosphate in the cytosol. 5-fluorouridine monophosphate:diphosphate phospho-alpha-D-ribosyl-transferase, encoded by WP_002292814.1 or SMU78_RS02775.
- epsilon-Caprolactam + H2O <=> 6-Aminohexanoate in the cytosol. 2-Hydroxy-cyclohexan-1-one amidohydrolase, encoded by SMU78_RS00830.
- Chloral Hydrate + H+ + NADH => Trichloroethanol + H2O + NAD+ in the cytosol. Trichloroethanol:NAD+ Oxidoreductase (EC 1.1.1.1), encoded by SMU78_RS09405 or SMU78_RS09000.
- 2-Hydroxy-4-hydroxymethyl-benzaldehyde + H2O + NAD+ <=> 4-Hydroxymethylsalicylate + 2 H+ + NADH in the cytosol. 4-Hydroxymethylsalicylaldehyde: NAD+ Oxidoreductase, encoded by WP_002264294.1 or SMU78_RS03170.
- 1-Hydroxy-2-naphthaldehyde + H2O + NAD+ <=> 1-Hydroxy-2-naphthoate + 2 H+ + NADH in the cytosol. 1-Hydroxy-2-naphthaldehyde: NAD+ Oxidoreductase, encoded by WP_002264294.1 or SMU78_RS03170.
- 6-Oxo-2-hydroxycyclohexane-1-carboxyl-CoA + H2O <=> 3-Hydroxypimelyl-CoA + H+ in the cytosol. 2-hydroxy-6-oxocyclohexane-1-carbonyl-CoA hydrolase (decyclizing), encoded by WP_002292921.1 or SMU78_RS01560.
- 4-Hydroxy-5-phenyltetrahydro-1,3-oxazin-2-one + NAD+ <=> 5-Phenyl-1,3-oxazinane-2,4-dione + H+ + NADH in the cytosol. 4-hydroxy-5-phenyltetrahydro-1,3-oxazin-2-one:NAD+ oxidoreductase, encoded by SMU78_RS09000 or SMU78_RS09405.
- 3-Isopropylbut-3-enoyl-CoA + H2O <=> 3-Isopropylbut-3-enoic acid + CoA + 2 H+ in the cytosol. 3-Isopropylbut-3-enoyl-CoA thioesterase, encoded by WP_002292921.1 or SMU78_RS01560.
- 2-Oxocyclohexane-1-carbonyl-CoA + H2O <=> 2 H+ + Pimeloyl-CoA in the cytosol. 2-Ketocyclohexane-1-carboxyl-CoA Hydrolase, encoded by SMU78_RS01560 or WP_002292921.1.
- ATP + Deoxy-5-methylcytidylate <=> 5-Methyldeoxycytidine diphosphate + ADP in the cytosol. ATP:5-methyldeoxycytidine-5-phosphate phosphotransferase, encoded by WP_002268374.1.
- H2O + 2-Hydroxy-3-methylbenzaldehyde + NAD+ <=> 3-Methylsalicylate + 2 H+ + NADH in the cytosol. 3-Methylsalicylaldehyde: NAD+ Oxidoreductase, encoded by WP_002264294.1 or SMU78_RS03170.
- 1-Naphthaldehyde + H2O + NAD+ <=> alpha-Naphthoic acid + 2 H+ + NADH in the cytosol. 1-Naphthaldehyde: NAD+ Oxidoreductase, encoded by SMU78_RS03170 or WP_002264294.1.
- 2-Naphthaldehyde + H2O + NAD+ <=> beta-Naphthoic acid + 2 H+ + NADH in the cytosol. 2-Naphthaldehyde: NAD+ Oxidoreductase, encoded by WP_002264294.1 or SMU78_RS03170.
- 2-Phenyl-1,3-propanediol monocarbamate + NAD+ <=> 3-Carbamoyl-2-phenylpropionaldehyde + H+ + NADH in the cytosol. 2-phenyl-1,3-propanediol monocarbamate:NAD+ oxidoreductase, encoded by SMU78_RS09000 or SMU78_RS09405.
- NAD+ + trans-3-Chloro-2-propene-1-ol <=> H+ + NADH + trans-3-Chloroallyl aldehyde in the cytosol. trans-3-Chloro-2-propene-1-ol:NAD+ oxidoreductase, encoded by SMU78_RS09405 or SMU78_RS09000.
- 6-Thioinosine 5-monophosphate + H2O + NAD+ <=> 6-Thioxanthine 5-monophosphate + H+ + NADH in the cytosol. 6-thioinosine 5-monophosphate:NAD+ oxidoreductase, encoded by WP_002283224.1.
- ATP + Viomycin <=> ADP + H+ + O-Phosphoviomycin in the cytosol. ATP:viomycin O-phosphotransferase, encoded by SMU78_RS09110 or I6L88_RS02015.

Genes: SMU78_RS09405, SMU78_RS09000, SMU78_RS03170, WP_002264294.1, SMU78_RS03995, I6L88_RS04170, SMU78_RS06990, SMU78_RS00605, SMU78_RS00830, WP_002292814.1, SMU78_RS02775, WP_002292921.1, SMU78_RS01560, WP_002268374.1, WP_002283224.1, SMU78_RS09110, I6L88_RS02015